D_piger (behzadk/ParaGEM): Fatty Acid Metabolism
Organism: an organism or community that the file does not name
4 reactions.
The model file names no subsystems; reactions are grouped by the subsystem or pathway that their identifiers have in BiGG, VMH, KEGG or MetaCyc, so a group may be only a fragment of its pathway.

1. FAO10
   ATP + 9 CoA + 7 FAD + 8 H2O + 8 NAD+ + Octadecenoate (n-C18:1) -> 9 Acetyl-CoA + AMP + 7 FADH2 + 8 H+ + 8 NADH + Diphosphate  (cytosol)

2. PLIPA1E160, EC 3.1.1.32
   H2O + Phosphatidylethanolamine (dihexadecanoyl, n-C16:0) -> 2-Acyl-sn-glycero-3-phosphoethanolamine (n-C16:0) + H+ + Hexadecanoate (n-C16:0)  (cytosol)

3. PLIPA1E180, EC 3.1.1.32
   H2O + Phosphatidylethanolamine (dioctadecanoyl, n-C18:0) -> 2-Acyl-sn-glycero-3-phosphoethanolamine (n-C18:0) + H+ + Octadecanoate (n-C18:0)  (cytosol)

4. FAS200
   3 H+ + Malonyl-CoA + 2 NADPH + Octadecanoate (n-C18:0) -> CO2 + CoA + H2O + 2 NADP+ + Arachidic acid  (cytosol)